Pathway: Metabolic pathways - Vibrio scophthalmi (part 4 of 8)
KEGG pathway vsc01100
Organism: Vibrio scophthalmi (Prokaryotes > Bacteria > other Gammaproteobacteria > Vibrio)
Derived from the reference map by orthology, which does not show that the pathway is active here.

[Histidine degradation, histidine => N-formiminoglutamate => glutamate (module M00045, complete in this genome)]
Step 2: Urocanate <=> 4-Imidazolone-5-propanoate. 4-Imidazolone-5-propanoate <=> Urocanate + H2O (R02914, EC 4.2.1.49). Catalysed by urocanate hydratase: hutU (VSVS12_01584).
Step 3: 4-Imidazolone-5-propanoate <=> N-Formimino-L-glutamate. 4-Imidazolone-5-propanoate + H2O <=> N-Formimino-L-glutamate (R02288, EC 3.5.2.7). Catalysed by imidazolonepropionase: hutI (VSVS12_01586).
Step 4: N-Formimino-L-glutamate <=> N-Formyl-L-glutamate. Reaction R02286. No gene is listed for this step.
Step 5: N-Formyl-L-glutamate <=> L-Glutamate. Reaction R00525. No gene is listed for this step.
* Alternative to steps 4-5: N-Formimino-L-glutamate <=> L-Glutamate. N-Formimino-L-glutamate + H2O <=> L-Glutamate + Formamide (R02285, EC 3.5.3.8). Catalysed by formiminoglutamase: hutG (VSVS12_01585).

[Entner-Doudoroff pathway, glucose-6P => glyceraldehyde-3P + pyruvate (module M00008, complete in this genome)]
Step 1: beta-D-Glucose 6-phosphate <=> D-Glucono-1,5-lactone 6-phosphate. Reaction R02736 (g6pD), as in step 1 of module M00004.
Step 2: D-Glucono-1,5-lactone 6-phosphate <=> 6-Phospho-D-gluconate. Reaction R02035 (pglS), as in step 2 of module M00004.
Step 3: 6-Phospho-D-gluconate <=> 2-Dehydro-3-deoxy-6-phospho-D-gluconate. 6-Phospho-D-gluconate <=> 2-Dehydro-3-deoxy-6-phospho-D-gluconate + H2O (R02036, EC 4.2.1.12). Catalysed by phosphogluconate dehydratase: VSVS12_00135.
Step 4: 2-Dehydro-3-deoxy-6-phospho-D-gluconate <=> D-Glyceraldehyde 3-phosphate + Pyruvate (R05605, EC 4.1.2.14). Catalysed by 2-dehydro-3-deoxyphosphogluconate aldolase / (4S)-4-hydroxy-2-oxoglutarate aldolase: VSVS12_00132, VSVS12_01161.

[Assimilatory sulfate reduction, sulfate => H2S (module M00176, complete in this genome)]
Step 1: Sulfate <=> Adenylyl sulfate. ATP + Sulfate <=> Diphosphate + Adenylyl sulfate (R00529, EC 2.7.7.4). Catalysed by sulfate adenylyltransferase subunit 1: cysN (VSVS12_00507); sulfate adenylyltransferase subunit 2: cysD (VSVS12_00506).
Step 2: Adenylyl sulfate <=> 3'-Phosphoadenylyl sulfate. ATP + Adenylyl sulfate <=> ADP + 3'-Phosphoadenylyl sulfate (R00509, EC 2.7.1.25). Catalysed by adenylylsulfate kinase: cysC (VSVS12_00509).
Step 3: 3'-Phosphoadenylyl sulfate <=> Sulfite. Thioredoxin + 3'-Phosphoadenylyl sulfate <=> Thioredoxin disulfide + Sulfite + Adenosine 3',5'-bisphosphate (R02021, EC 1.8.4.8). Catalysed by phosphoadenosine phosphosulfate reductase: cysH (VSVS12_00518).
Step 4: Sulfite <=> Hydrogen sulfide. Hydrogen sulfide + 3 NADP+ + 3 H2O <=> Sulfite + 3 NADPH + 3 H+ (R00858, EC 1.8.1.2). Catalysed by sulfite reductase (NADPH) flavoprotein alpha-component: cysJ (VSVS12_00516); sulfite reductase (NADPH) hemoprotein beta-component: cysI (VSVS12_00517).

[Glycine cleavage system (module M00621, complete in this genome)]
Step 1: Glycine + Lipoylprotein <=> [Protein]-S8-aminomethyldihydrolipoyllysine + CO2 (R03425, EC 1.4.4.2). Catalysed by glycine cleavage system P protein (glycine dehydrogenase): gldC (VSVS12_04284).
Step 2: [Protein]-S8-aminomethyldihydrolipoyllysine + Tetrahydrofolate <=> Dihydrolipoylprotein + 5,10-Methylenetetrahydrofolate + Ammonia (R04125, EC 2.1.2.10). Catalysed by glycine cleavage system T protein (aminomethyltransferase): gcvT (VSVS12_04281).
Step 3: Dihydrolipoylprotein <=> Lipoylprotein. Dihydrolipoylprotein + NAD+ <=> Lipoylprotein + NADH + H+ (R03815, EC 1.8.1.4). Catalysed by dihydrolipoyl dehydrogenase: pdhD, VSVS12_00669.
Step 4: From the substrate of step 2: Glycine + Tetrahydrofolate <=> Ammonia + 5,10-Methylenetetrahydrofolate. Glycine + Tetrahydrofolate + NAD+ <=> 5,10-Methylenetetrahydrofolate + Ammonia + CO2 + NADH + H+ (R01221, EC 1.4.1.27). Catalysed by glycine cleavage system P protein (glycine dehydrogenase): gldC; dihydrolipoyl dehydrogenase: pdhD, VSVS12_00669; glycine cleavage system T protein (aminomethyltransferase): gcvT; glycine cleavage system H protein: VSVS12_04283.

[Dissimilatory nitrate reduction, nitrate => ammonia (module M00530, complete in this genome)]
Step 1: Nitrate <=> Nitrite. Nitrite + Acceptor + H2O <=> Nitrate + Reduced acceptor (R00798, EC 1.7.99.-). Catalysed by nitrate reductase (cytochrome): napA (VSVS12_03936); nitrate reductase (cytochrome), electron transfer subunit: VSVS12_03937. Alternatively: 2 Ferrocytochrome + Nitrate <=> 2 Ferricytochrome + Nitrite + H2O (R03071, EC 1.9.6.1). Catalysed by nitrate reductase (cytochrome): napA.
Step 2: Nitrite <=> Ammonia. Ammonia + 3 NAD+ + 2 H2O <=> Nitrite + 3 NADH + 3 H+ (R00787, EC 1.7.1.15). Catalysed by nitrite reductase (NADH) large subunit: nirB (VSVS12_03585); nitrite reductase (NADH) small subunit: nirD (VSVS12_03586). Alternatively: Ammonia + 2 H2O + 6 Ferricytochrome c <=> Nitrite + 6 Ferrocytochrome c + 6 H+ (R05712, EC 1.7.2.2). Catalysed by nitrite reductase (cytochrome c-552): nrfA (VSVS12_02324).

[Leucine biosynthesis, 2-oxoisovalerate => 2-oxoisocaproate (module M00432, complete in this genome)]
Step 1: 3-Methyl-2-oxobutanoic acid + Acetyl-CoA <=> alpha-Isopropylmalate. alpha-Isopropylmalate + CoA <=> Acetyl-CoA + 3-Methyl-2-oxobutanoic acid + H2O (R01213, EC 2.3.3.13). Catalysed by 2-isopropylmalate synthase: leuA (VSVS12_02673).
Step 2: alpha-Isopropylmalate => (2R,3S)-3-Isopropylmalate. alpha-Isopropylmalate <=> 2-Isopropylmaleate + H2O (R03968, EC 4.2.1.33). Catalysed by 3-isopropylmalate/(R)-2-methylmalate dehydratase large subunit: leuC (VSVS12_02675); 3-isopropylmalate/(R)-2-methylmalate dehydratase small subunit: leuD (VSVS12_02676). Then: (2R,3S)-3-Isopropylmalate <=> 2-Isopropylmaleate + H2O (R04001, EC 4.2.1.33). Catalysed by 3-isopropylmalate/(R)-2-methylmalate dehydratase large subunit: leuC; 3-isopropylmalate/(R)-2-methylmalate dehydratase small subunit: leuD.
Step 3: (2R,3S)-3-Isopropylmalate <=> 4-Methyl-2-oxopentanoate. (2R,3S)-3-Isopropylmalate + NAD+ <=> (2S)-2-Isopropyl-3-oxosuccinate + NADH + H+ (R04426, EC 1.1.1.85). Catalysed by 3-isopropylmalate dehydrogenase: leuB (VSVS12_02674). Then: 4-Methyl-2-oxopentanoate + CO2 <=> (2S)-2-Isopropyl-3-oxosuccinate (R01652). Non-enzymatic.

[Fatty acid biosynthesis, initiation (module M00082, complete in this genome)]
Step 1: Acetyl-CoA <=> Malonyl-CoA. ATP + Acetyl-CoA + HCO3- <=> ADP + Orthophosphate + Malonyl-CoA (R00742, EC 6.4.1.2). Catalysed by acetyl-CoA carboxylase, biotin carboxylase subunit: accC (VSVS12_02981); acetyl-CoA carboxylase carboxyl transferase subunit alpha: accA (VSVS12_00881); acetyl-CoA carboxylase carboxyl transferase subunit beta: accD (VSVS12_02274); acetyl-CoA carboxylase biotin carboxyl carrier protein: VSVS12_02980.
Step 2: Malonyl-CoA <=> Malonyl-[acyl-carrier protein]. Malonyl-CoA + Acyl-carrier protein <=> CoA + Malonyl-[acyl-carrier protein] (R01626, EC 2.3.1.39). Catalysed by [acyl-carrier-protein] S-malonyltransferase: fabD (VSVS12_01240).
Step 3: From the substrate of step 1: Acetyl-CoA <=> Acetyl-[acyl-carrier protein]. Reaction R01624. No gene is listed for this step.
Step 4: Acetyl-[acyl-carrier protein] + Malonyl-[acyl-carrier protein] <=> Acetoacetyl-[acp]. Reaction R04355 (fabB, fabF), as in step 1 of module M00083.
* Alternative to steps 3-4: Acetyl-CoA + Malonyl-[acyl-carrier protein] <=> Acetoacetyl-[acp]. Acetyl-CoA + Malonyl-[acyl-carrier protein] <=> Acetoacetyl-[acp] + CoA + CO2 (R10707, EC 2.3.1.180). Catalysed by 3-oxoacyl-[acyl-carrier-protein] synthase III: fabH (VSVS12_01239), VSVS12_03624.

[Glycogen biosynthesis, glucose-1P => glycogen/starch (module M00854, complete in this genome)]
Step 1: D-Glucose 1-phosphate <=> UDP-glucose. UTP + D-Glucose 1-phosphate <=> Diphosphate + UDP-glucose (R00289, EC 2.7.7.9). Catalysed by UTP--glucose-1-phosphate uridylyltransferase: ugp2 (VSVS12_00583); UTP---glucose-1-phosphate uridylyltransferase: gmpP (VSVS12_03566).
Step 2: UDP-glucose <=> Amylose. Reaction R00292. No gene is listed for this step.
Step 3: From the substrate of step 1: D-Glucose 1-phosphate <=> ADP-glucose. ATP + D-Glucose 1-phosphate <=> Diphosphate + ADP-glucose (R00948, EC 2.7.7.27). Catalysed by glucose-1-phosphate adenylyltransferase: glgC (VSVS12_02193), VSVS12_03856.
Step 4: ADP-glucose <=> Amylose. ADP-glucose + Amylose <=> ADP + Amylose (R02421, EC 2.4.1.21). Catalysed by starch synthase: glgA (VSVS12_02192).
Step 5: Amylose <=> Starch (R02110, EC 2.4.1.18). Catalysed by 1,4-alpha-glucan branching enzyme: glgB (VSVS12_03086).

[Lipoic acid biosynthesis, plants and bacteria, octanoyl-ACP => dihydrolipoyl-E2/H (module M00881, complete in this genome)]
Step 1: Octanoyl-[acp] <=> [Lipoyl-carrier protein E2]-N6-octanoyl-L-lysine. Octanoyl-[acp] + Lipoyl-carrier protein E2 <=> [Lipoyl-carrier protein E2]-N6-octanoyl-L-lysine + Acyl-carrier protein (R12427, EC 2.3.1.181). Catalysed by lipoyl(octanoyl) transferase: lipB (VSVS12_00910).
Step 2: [Lipoyl-carrier protein E2]-N6-octanoyl-L-lysine <=> Enzyme N6-(dihydrolipoyl)lysine. [Lipoyl-carrier protein E2]-N6-octanoyl-L-lysine + [Fe-S] cluster scaffold protein carrying a [4Fe-4S]2+ cluster + 2 S-Adenosyl-L-methionine + 2 Reduced [2Fe-2S] ferredoxin + 8 H+ <=> Enzyme N6-(dihydrolipoyl)lysine + [Fe-S] cluster scaffold protein + 2 Hydrogen sulfide + 4 Fe2+ + 2 L-Methionine + 2 5'-Deoxyadenosine + 2 Oxidized [2Fe-2S] ferredoxin (R12423, EC 2.8.1.8). Catalysed by lipoyl synthase: lipA (VSVS12_00909).
Step 3: From the substrate of step 1: Octanoyl-[acp] <=> [Glycine cleavage system H]-N6-octanoyl-L-lysine. Octanoyl-[acp] + Glycine cleavage system H <=> [Glycine cleavage system H]-N6-octanoyl-L-lysine + Acyl-carrier protein (R12428, EC 2.3.1.181). Catalysed by lipoyl(octanoyl) transferase: lipB.
Step 4: [Glycine cleavage system H]-N6-octanoyl-L-lysine <=> Dihydrolipoylprotein. [Glycine cleavage system H]-N6-octanoyl-L-lysine + [Fe-S] cluster scaffold protein carrying a [4Fe-4S]2+ cluster + 2 S-Adenosyl-L-methionine + 2 Reduced [2Fe-2S] ferredoxin + 8 H+ <=> Dihydrolipoylprotein + [Fe-S] cluster scaffold protein + 2 Hydrogen sulfide + 4 Fe2+ + 2 L-Methionine + 2 5'-Deoxyadenosine + 2 Oxidized [2Fe-2S] ferredoxin (R12424, EC 2.8.1.8). Catalysed by lipoyl synthase: lipA.

[UDP-GalNAcA biosynthesis, UDP-GlcNAc => UDP-GalNAcA (module M01036, complete in this genome)]
Step 1: UDP-N-acetyl-alpha-D-glucosamine <=> UDP-N-acetyl-2-amino-2-deoxy-D-glucuronate. UDP-N-acetyl-alpha-D-glucosamine + 2 NAD+ + H2O <=> UDP-N-acetyl-2-amino-2-deoxy-D-glucuronate + 2 NADH + 2 H+ (R00421, EC 1.1.1.136). Catalysed by UDP-N-acetyl-D-glucosamine/UDP-N-acetyl-D-galactosamine dehydrogenase: wbpO (VSVS12_00378).
Step 2: UDP-N-acetyl-2-amino-2-deoxy-D-glucuronate <=> UDP-N-acetyl-D-galactosaminuronic acid (R08706, EC 5.1.3.45). Catalysed by UDP-N-acetylglucosamine/UDP-N-acetyl-alpha-D-glucosaminouronate 4-epimerase: wbpP (VSVS12_00379).
Step 3: From the substrate of step 1: UDP-N-acetyl-alpha-D-glucosamine <=> UDP-N-acetyl-D-galactosamine (R00418, EC 5.1.3.7). Catalysed by UDP-N-acetylglucosamine/UDP-N-acetyl-alpha-D-glucosaminouronate 4-epimerase: wbpP.
Step 4: UDP-N-acetyl-D-galactosamine <=> UDP-N-acetyl-D-galactosaminuronic acid. UDP-N-acetyl-D-galactosamine + 2 NAD+ + H2O <=> UDP-N-acetyl-D-galactosaminuronic acid + 2 NADH + 2 H+ (R06894, EC 1.1.1.-). Catalysed by UDP-N-acetyl-D-glucosamine/UDP-N-acetyl-D-galactosamine dehydrogenase: wbpO.

[Serine biosynthesis, glycerate-3P => serine (module M00020, complete in this genome)]
Step 1: 3-Phospho-D-glycerate <=> 3-Phosphonooxypyruvate. 3-Phospho-D-glycerate + NAD+ <=> 3-Phosphonooxypyruvate + NADH + H+ (R01513, EC 1.1.1.95). Catalysed by D-3-phosphoglycerate dehydrogenase / 2-oxoglutarate reductase: serA (VSVS12_02668).
Step 2: 3-Phosphonooxypyruvate <=> O-Phospho-L-serine. O-Phospho-L-serine + 2-Oxoglutarate <=> 3-Phosphonooxypyruvate + L-Glutamate (R04173, EC 2.6.1.52). Catalysed by phosphoserine aminotransferase: serC.
Step 3: O-Phospho-L-serine <=> L-Serine. O-Phospho-L-serine + H2O <=> L-Serine + Orthophosphate (R00582, EC 3.1.3.3). Catalysed by phosphoserine phosphatase: serB (VSVS12_02529).

[Phenylalanine biosynthesis, chorismate => phenylpyruvate => phenylalanine (module M00024, complete in this genome)]
Step 1: Chorismate <=> Prephenate (R01715, EC 5.4.99.5). Catalysed by chorismate mutase / prephenate dehydratase: pheA (VSVS12_00782); chorismate mutase / prephenate dehydrogenase: tyrA (VSVS12_00773).
Step 2: Prephenate <=> Phenylpyruvate. Prephenate <=> Phenylpyruvate + H2O + CO2 (R01373, EC 4.2.1.51). Catalysed by chorismate mutase / prephenate dehydratase: pheA.
Step 3: Phenylpyruvate <=> L-Phenylalanine. L-Phenylalanine + 2-Oxoglutarate <=> Phenylpyruvate + L-Glutamate (R00694, EC 2.6.1.1, 2.6.1.57, 2.6.1.9). Catalysed by aspartate aminotransferase: VSVS12_03832; histidinol-phosphate aminotransferase: hisC; aromatic-amino-acid transaminase: aspC.

[Proline biosynthesis, glutamate => proline (module M00015, complete in this genome)]
Step 1: L-Glutamate <=> L-Glutamyl 5-phosphate. ATP + L-Glutamate <=> ADP + L-Glutamyl 5-phosphate (R00239, EC 2.7.2.11). Catalysed by glutamate 5-kinase: proB (VSVS12_00850).
Step 2: L-Glutamyl 5-phosphate <=> L-Glutamate 5-semialdehyde. L-Glutamate 5-semialdehyde + Orthophosphate + NADP+ <=> L-Glutamyl 5-phosphate + NADPH + H+ (R03313, EC 1.2.1.41). Catalysed by glutamate-5-semialdehyde dehydrogenase: proA (VSVS12_00851).
Step 3: L-Glutamate 5-semialdehyde <=> (S)-1-Pyrroline-5-carboxylate. L-Glutamate 5-semialdehyde <=> (S)-1-Pyrroline-5-carboxylate + H2O (R03314). Non-enzymatic.
Step 4: (S)-1-Pyrroline-5-carboxylate <=> L-Proline. L-Proline + NADP+ <=> (S)-1-Pyrroline-5-carboxylate + NADPH + H+ (R01251, EC 1.5.1.2). Catalysed by pyrroline-5-carboxylate reductase: proC (VSVS12_00575).

[Phosphatidylethanolamine (PE) biosynthesis, PA => PS => PE (module M00093, complete in this genome)]
Step 1: Phosphatidate <=> CDP-diacylglycerol. CTP + Phosphatidate <=> Diphosphate + CDP-diacylglycerol (R01799, EC 2.7.7.41). Catalysed by phosphatidate cytidylyltransferase: cds1 (VSVS12_00870), VSVS12_03273.
Step 2: CDP-diacylglycerol <=> Phosphatidylserine. CDP-diacylglycerol + L-Serine <=> CMP + Phosphatidylserine (R01800, EC 2.7.8.8). Catalysed by CDP-diacylglycerol---serine O-phosphatidyltransferase: pssA (VSVS12_00356).
Step 3: Phosphatidylserine <=> Phosphatidylethanolamine. Phosphatidylserine <=> Phosphatidylethanolamine + CO2 (R02055, EC 4.1.1.65). Catalysed by phosphatidylserine decarboxylase: pisD (VSVS12_02925).

[Arginine biosynthesis, ornithine => arginine (module M00844, complete in this genome)]
Step 1: Carbamoyl phosphate + L-Ornithine <=> L-Citrulline. Carbamoyl phosphate + L-Ornithine <=> Orthophosphate + L-Citrulline (R01398, EC 2.1.3.3). Catalysed by ornithine carbamoyltransferase: argF (VSVS12_00649).
Step 2: L-Citrulline + L-Aspartate <=> N-(L-Arginino)succinate. ATP + L-Citrulline + L-Aspartate <=> AMP + Diphosphate + N-(L-Arginino)succinate (R01954, EC 6.3.4.5). Catalysed by argininosuccinate synthase: argG (VSVS12_00428).
Step 3: N-(L-Arginino)succinate <=> L-Arginine + Fumarate. N-(L-Arginino)succinate <=> Fumarate + L-Arginine (R01086, EC 4.3.2.1). Catalysed by argininosuccinate lyase: argH (VSVS12_00429).

[Cysteine biosynthesis, serine => cysteine (module M00021, complete in this genome)]
Step 1: L-Serine <=> O-Acetyl-L-serine. L-Serine + Acetyl-CoA <=> O-Acetyl-L-serine + CoA (R00586, EC 2.3.1.30). Catalysed by serine O-acetyltransferase: cysE (VSVS12_00422).
Step 2: O-Acetyl-L-serine + Hydrogen sulfide <=> L-Cysteine. O-Acetyl-L-serine + Hydrogen sulfide <=> L-Cysteine + Acetate (R00897, EC 2.5.1.47). Catalysed by cysteine synthase: cysK (VSVS12_00932).

[Glutathione biosynthesis, glutamate => glutathione (module M00118, complete in this genome)]
Step 1: L-Glutamate <=> gamma-L-Glutamyl-L-cysteine. ATP + L-Glutamate + L-Cysteine <=> ADP + Orthophosphate + gamma-L-Glutamyl-L-cysteine (R00894, EC 6.3.2.2). Catalysed by glutamate---cysteine ligase: gshA (VSVS12_02741).
Step 2: gamma-L-Glutamyl-L-cysteine <=> Glutathione. ATP + gamma-L-Glutamyl-L-cysteine + Glycine <=> ADP + Orthophosphate + Glutathione (R00497, EC 6.3.2.3). Catalysed by glutathione synthase: gshB (VSVS12_02851); glutathione synthase: VSVS12_03116.

[Phosphate acetyltransferase-acetate kinase pathway, acetyl-CoA => acetate (module M00579, complete in this genome)]
Step 1: Acetyl-CoA <=> Acetyl phosphate. Acetyl-CoA + Orthophosphate <=> CoA + Acetyl phosphate (R00230, EC 2.3.1.8). Catalysed by phosphate acetyltransferase: VSVS12_01334.
Step 2: Acetyl phosphate <=> Acetate. ATP + Acetate <=> ADP + Acetyl phosphate (R00315, EC 2.7.2.1). Catalysed by acetate kinase: ackA (VSVS12_01335), VSVS12_03973.

[Proline degradation, proline => glutamate (module M00970, complete in this genome)]
Step 1: L-Proline <=> (S)-1-Pyrroline-5-carboxylate. L-Proline + Quinone <=> (S)-1-Pyrroline-5-carboxylate + Hydroquinone (R01253, EC 1.5.5.2). Catalysed by RHH-type transcriptional regulator, proline utilization regulon repressor / proline dehydrogenase / delta 1-pyrroline-5-carboxylate dehydrogenase: putA (VSVS12_03028).
Step 2: (S)-1-Pyrroline-5-carboxylate <=> L-Glutamate 5-semialdehyde. L-Glutamate 5-semialdehyde <=> (S)-1-Pyrroline-5-carboxylate + H2O (R03314). Non-enzymatic.
Step 3: L-Glutamate 5-semialdehyde <=> L-Glutamate. L-Glutamate 5-semialdehyde + NADP+ + H2O <=> L-Glutamate + NADPH + H+ (R13148, EC 1.2.1.88). Catalysed by RHH-type transcriptional regulator, proline utilization regulon repressor / proline dehydrogenase / delta 1-pyrroline-5-carboxylate dehydrogenase: putA.

[UDP-ManNAcA biosynthesis, UDP-GlcNAc => UDP-ManNAcA (module M01014, complete in this genome)]
Step 1: UDP-N-acetyl-alpha-D-glucosamine <=> UDP-N-acetyl-D-mannosamine (R00420, EC 5.1.3.14). Catalysed by UDP-N-acetylglucosamine 2-epimerase (non-hydrolysing): wecB (VSVS12_00376).
Step 2: UDP-N-acetyl-D-mannosamine <=> UDP-N-acetyl-D-mannosaminouronate. UDP-N-acetyl-D-mannosamine + 2 NAD+ + H2O <=> UDP-N-acetyl-D-mannosaminouronate + 2 NADH + 2 H+ (R03317, EC 1.1.1.336). Catalysed by UDP-N-acetyl-D-mannosaminuronic acid dehydrogenase: wecC (VSVS12_00377).

[Reductive pentose phosphate cycle (Calvin cycle) (module M00165, partly present)]
Step 1: CO2 + D-Ribulose 1,5-bisphosphate <=> 3-Phospho-D-glycerate. Reaction R00024. No gene is listed for this step.
Step 2: 3-Phospho-D-glycerate <=> 3-Phospho-D-glyceroyl phosphate. Reaction R01512 (VSVS12_02841), as in step 4 of module M00003.
Step 3: 3-Phospho-D-glyceroyl phosphate <=> D-Glyceraldehyde 3-phosphate. Reaction R01061 (VSVS12_02210, VSVS12_03521), as in step 5 of module M00003.
Step 4: D-Glyceraldehyde 3-phosphate <=> Glycerone phosphate. Reaction R01015 (tpiA), as in step 6 of module M00003.
Step 5: D-Glyceraldehyde 3-phosphate + Glycerone phosphate <=> D-Fructose 1,6-bisphosphate. Reaction R01068 (fbaA), as in step 7 of module M00003.
Step 6: D-Fructose 1,6-bisphosphate <=> D-Fructose 6-phosphate. Reaction R00762 (glpX, VSVS12_02862), as in step 8 of module M00003.
Step 7: D-Fructose 6-phosphate + D-Glyceraldehyde 3-phosphate <=> D-Erythrose 4-phosphate + D-Xylulose 5-phosphate. Reaction R01067 (tktA, VSVS12_01092, VSVS12_02844, VSVS12_03160, VSVS12_03788), as in step 8 of module M00004.
Step 8: D-Erythrose 4-phosphate + Glycerone phosphate <=> Sedoheptulose 1,7-bisphosphate. Sedoheptulose 1,7-bisphosphate <=> Glycerone phosphate + D-Erythrose 4-phosphate (R01829, EC 4.1.2.13). Catalysed by fructose-bisphosphate aldolase, class II: fbaA.
Step 9: From the product of step 7: D-Erythrose 4-phosphate + D-Fructose 6-phosphate <=> Sedoheptulose 7-phosphate + D-Glyceraldehyde 3-phosphate. Reaction R08575 (talA, VSVS12_03789), as in step 7 of module M00004.
Step 10: From the product of step 8: Sedoheptulose 1,7-bisphosphate <=> Sedoheptulose 7-phosphate. Reaction R01845. No gene is listed for this step.
Step 11: Sedoheptulose 7-phosphate + D-Glyceraldehyde 3-phosphate <=> D-Ribose 5-phosphate + D-Xylulose 5-phosphate. Reaction R01641 (tktA, VSVS12_01092, VSVS12_02844, VSVS12_03160, VSVS12_03788), as in step 6 of module M00004.
Step 12: D-Ribose 5-phosphate <=> D-Ribulose 5-phosphate. Reaction R01056 (rpiA, VSVS12_03159), as in step 5 of module M00004.
Step 13: From the product of step 11: D-Xylulose 5-phosphate <=> D-Ribulose 5-phosphate. Reaction R01529 (VSVS12_00445, VSVS12_03164), as in step 4 of module M00004.
Step 14: D-Ribulose 5-phosphate <=> D-Ribulose 1,5-bisphosphate. ATP + D-Ribulose 5-phosphate <=> ADP + D-Ribulose 1,5-bisphosphate (R01523, EC 2.7.1.19). Catalysed by phosphoribulokinase: prkB (VSVS12_00455).

[Tetrahydrofolate biosynthesis, GTP => THF (module M00126, partly present)]
Step 1: GTP <=> Formamidopyrimidine nucleoside triphosphate. Reaction R00428 (gch1), as in step 1 of module M00988.
Step 2: Formamidopyrimidine nucleoside triphosphate <=> 2,5-Diaminopyrimidine nucleoside triphosphate. Reaction R05046 (gch1), as in step 2 of module M00988.
Step 3: 2,5-Diaminopyrimidine nucleoside triphosphate <=> 2,5-Diamino-6-(5'-triphosphoryl-3',4'-trihydroxy-2'-oxopentyl)-amino-4-oxopyrimidine. Reaction R05048 (gch1), as in step 3 of module M00988.
Step 4: 2,5-Diamino-6-(5'-triphosphoryl-3',4'-trihydroxy-2'-oxopentyl)-amino-4-oxopyrimidine <=> 7,8-Dihydroneopterin 3'-triphosphate. Reaction R04639 (gch1), as in step 4 of module M00988.
Step 5: 7,8-Dihydroneopterin 3'-triphosphate <=> Dihydroneopterin phosphate. Reaction R04638. No gene is listed for this step.
Step 6: Dihydroneopterin phosphate <=> 7,8-Dihydroneopterin. Reaction R04621. No gene is listed for this step.
Step 7: 7,8-Dihydroneopterin <=> 6-(Hydroxymethyl)-7,8-dihydropterin. 7,8-Dihydroneopterin <=> Glycolaldehyde + 6-(Hydroxymethyl)-7,8-dihydropterin (R03504, EC 4.1.2.25). Catalysed by 7,8-dihydroneopterin aldolase/epimerase/oxygenase: folB (VSVS12_02786).
Step 8: 6-(Hydroxymethyl)-7,8-dihydropterin <=> 6-Hydroxymethyl-7,8-dihydropterin diphosphate. ATP + 6-(Hydroxymethyl)-7,8-dihydropterin <=> AMP + 6-Hydroxymethyl-7,8-dihydropterin diphosphate (R03503, EC 2.7.6.3). Catalysed by 2-amino-4-hydroxy-6-hydroxymethyldihydropteridine diphosphokinase: folK (VSVS12_00680), VSVS12_02785.
Step 9: From the product of step 7: 6-(Hydroxymethyl)-7,8-dihydropterin <=> Dihydropteroate. 6-(Hydroxymethyl)-7,8-dihydropterin + 4-Aminobenzoate <=> Dihydropteroate + H2O (R03066, EC 2.5.1.15). Catalysed by dihydropteroate synthase: folP (VSVS12_00727).
Step 10: From the product of step 8: 6-Hydroxymethyl-7,8-dihydropterin diphosphate <=> Dihydropteroate. 6-Hydroxymethyl-7,8-dihydropterin diphosphate + 4-Aminobenzoate <=> Diphosphate + Dihydropteroate (R03067, EC 2.5.1.15). Catalysed by dihydropteroate synthase: folP.
Step 11: Dihydropteroate <=> Dihydrofolate. ATP + Dihydropteroate + L-Glutamate <=> ADP + Orthophosphate + Dihydrofolate (R02237, EC 6.3.2.12, 6.3.2.17). Catalysed by dihydrofolate synthase / folylpolyglutamate synthase: folC (VSVS12_02273).
Step 12: Dihydrofolate <=> Tetrahydrofolate. Tetrahydrofolate + NAD+ <=> Dihydrofolate + NADH + H+ (R00936, EC 1.5.1.3). Catalysed by dihydrofolate reductase: folA (VSVS12_00638). Alternatively: Tetrahydrofolate + NADP+ <=> Dihydrofolate + NADPH + H+ (R00939, EC 1.5.1.3). Catalysed by dihydrofolate reductase: folA.

[Glycolysis (Embden-Meyerhof pathway), glucose => pyruvate (module M00001, partly present)]
Step 1: alpha-D-Glucose <=> alpha-D-Glucose 6-phosphate. Reaction R01786 or R02189 or R09085. No gene is listed for this step.
Step 2: alpha-D-Glucose 6-phosphate <=> D-Fructose 6-phosphate. Reaction R13199 (VSVS12_02879), as in step 9 of module M00004.
Step 3: D-Fructose 6-phosphate <=> D-Fructose 1,6-bisphosphate. ATP + D-Fructose 6-phosphate <=> ADP + D-Fructose 1,6-bisphosphate (R00756, EC 2.7.1.11). Catalysed by 6-phosphofructokinase 1: pfkA (VSVS12_02959).
Step 4: D-Fructose 1,6-bisphosphate <=> Glycerone phosphate + D-Glyceraldehyde 3-phosphate. Reaction R01068 (fbaA), as in step 7 of module M00003.
Step 5: Glycerone phosphate <=> D-Glyceraldehyde 3-phosphate. Reaction R01015 (tpiA), as in step 6 of module M00003.
Step 6: D-Glyceraldehyde 3-phosphate <=> 3-Phospho-D-glyceroyl phosphate. Reaction R01061 (VSVS12_02210, VSVS12_03521), as in step 5 of module M00003.
Step 7: 3-Phospho-D-glyceroyl phosphate <=> 3-Phospho-D-glycerate. Reaction R01512 (VSVS12_02841), as in step 4 of module M00003.
Step 8: 3-Phospho-D-glycerate <=> 2-Phospho-D-glycerate. Reaction R01518 (gpmI), as in step 3 of module M00003.
Step 9: 2-Phospho-D-glycerate <=> Phosphoenolpyruvate. Reaction R00658 (VSVS12_02639), as in step 2 of module M00003.
Step 10: Phosphoenolpyruvate <=> Pyruvate. ATP + Pyruvate <=> ADP + Phosphoenolpyruvate (R00200, EC 2.7.1.40). Catalysed by pyruvate kinase: VSVS12_02835, VSVS12_03685.

[C5 isoprenoid biosynthesis, non-mevalonate pathway (module M00096, partly present)]
Step 1: D-Glyceraldehyde 3-phosphate + Pyruvate <=> 1-Deoxy-D-xylulose 5-phosphate. Pyruvate + D-Glyceraldehyde 3-phosphate <=> 1-Deoxy-D-xylulose 5-phosphate + CO2 (R05636, EC 2.2.1.7). Catalysed by 1-deoxy-D-xylulose-5-phosphate synthase: VSVS12_02352.
Step 2: 1-Deoxy-D-xylulose 5-phosphate <=> 2-C-Methyl-D-erythritol 4-phosphate. 2-C-Methyl-D-erythritol 4-phosphate + NADP+ <=> 1-Deoxy-D-xylulose 5-phosphate + NADPH + H+ (R05688, EC 1.1.1.267). Catalysed by 1-deoxy-D-xylulose-5-phosphate reductoisomerase: VSVS12_00871.
Step 3: 2-C-Methyl-D-erythritol 4-phosphate <=> 4-(Cytidine 5'-diphospho)-2-C-methyl-D-erythritol. 2-C-Methyl-D-erythritol 4-phosphate + CTP <=> 4-(Cytidine 5'-diphospho)-2-C-methyl-D-erythritol + Diphosphate (R05633, EC 2.7.7.60). Catalysed by 2-C-methyl-D-erythritol 4-phosphate cytidylyltransferase: ispD (VSVS12_02782).
Step 4: 4-(Cytidine 5'-diphospho)-2-C-methyl-D-erythritol <=> 2-Phospho-4-(cytidine 5'-diphospho)-2-C-methyl-D-erythritol. 4-(Cytidine 5'-diphospho)-2-C-methyl-D-erythritol + ATP <=> 2-Phospho-4-(cytidine 5'-diphospho)-2-C-methyl-D-erythritol + ADP (R05634, EC 2.7.1.148). Catalysed by 4-diphosphocytidyl-2-C-methyl-D-erythritol kinase: ispE (VSVS12_01005).
Step 5: 2-Phospho-4-(cytidine 5'-diphospho)-2-C-methyl-D-erythritol <=> 2-C-Methyl-D-erythritol 2,4-cyclodiphosphate. 2-Phospho-4-(cytidine 5'-diphospho)-2-C-methyl-D-erythritol <=> 2-C-Methyl-D-erythritol 2,4-cyclodiphosphate + CMP (R05637, EC 4.6.1.12). Catalysed by 2-C-methyl-D-erythritol 2,4-cyclodiphosphate synthase: ispF (VSVS12_02781).
Step 6: 2-C-Methyl-D-erythritol 2,4-cyclodiphosphate <=> 1-Hydroxy-2-methyl-2-butenyl 4-diphosphate. 2-C-Methyl-D-erythritol 2,4-cyclodiphosphate + 2 Reduced ferredoxin <=> 1-Hydroxy-2-methyl-2-butenyl 4-diphosphate + H2O + 2 Oxidized ferredoxin (R08689, EC 1.17.7.1). Catalysed by (E)-4-hydroxy-3-methylbut-2-enyl-diphosphate synthase: gcpE (VSVS12_02450). Alternatively: 1-Hydroxy-2-methyl-2-butenyl 4-diphosphate + H2O + Oxidized flavodoxin <=> 2-C-Methyl-D-erythritol 2,4-cyclodiphosphate + Reduced flavodoxin (R10859, EC 1.17.7.3). Catalysed by (E)-4-hydroxy-3-methylbut-2-enyl-diphosphate synthase: gcpE.
Step 7: 1-Hydroxy-2-methyl-2-butenyl 4-diphosphate <=> Isopentenyl diphosphate. 1-Hydroxy-2-methyl-2-butenyl 4-diphosphate + 2 Reduced ferredoxin + 2 H+ <=> Isopentenyl diphosphate + 2 Oxidized ferredoxin + H2O (R05884, EC 1.17.7.4). Catalysed by 4-hydroxy-3-methylbut-2-en-1-yl diphosphate reductase: ispH (VSVS12_00764).
Step 8: Isopentenyl diphosphate <=> Dimethylallyl diphosphate. Reaction R01123. No gene is listed for this step.

[Pimeloyl-ACP biosynthesis, BioC-BioH pathway, malonyl-ACP => pimeloyl-ACP (module M00572, partly present)]
Step 1: Malonyl-[acyl-carrier protein] <=> Malonyl-[acp] methyl ester. S-Adenosyl-L-methionine + Malonyl-[acyl-carrier protein] <=> S-Adenosyl-L-homocysteine + Malonyl-[acp] methyl ester (R09543, EC 2.1.1.197). Catalysed by malonyl-CoA O-methyltransferase: bioC (VSVS12_02083).
Step 2: Malonyl-[acp] methyl ester <=> 3-Ketoglutaryl-[acp] methyl ester. Malonyl-[acp] methyl ester + Malonyl-[acyl-carrier protein] <=> 3-Ketoglutaryl-[acp] methyl ester + CO2 + Acyl-carrier protein (R10115, EC 2.3.1.179, 2.3.1.41). Catalysed by 3-oxoacyl-[acyl-carrier-protein] synthase I: fabB; 3-oxoacyl-[acyl-carrier-protein] synthase II: fabF.
Step 3: 3-Ketoglutaryl-[acp] methyl ester <=> 3-Hydroxyglutaryl-[acp] methyl ester. 3-Ketoglutaryl-[acp] methyl ester + NADPH + H+ <=> 3-Hydroxyglutaryl-[acp] methyl ester + NADP+ (R10116, EC 1.1.1.100). Catalysed by 3-oxoacyl-[acyl-carrier protein] reductase: fabG, VSVS12_01477, VSVS12_03551.
Step 4: 3-Hydroxyglutaryl-[acp] methyl ester <=> Enoylglutaryl-[acp] methyl ester. 3-Hydroxyglutaryl-[acp] methyl ester <=> Enoylglutaryl-[acp] methyl ester + H2O (R10117, EC 4.2.1.59). Catalysed by 3-hydroxyacyl-[acyl-carrier-protein] dehydratase: fabZ.
Step 5: Enoylglutaryl-[acp] methyl ester <=> Glutaryl-[acp] methyl ester. Reaction R10118. No gene is listed for this step.
Step 6: Glutaryl-[acp] methyl ester <=> 3-Ketopimeloyl-[acp] methyl ester. Glutaryl-[acp] methyl ester + Malonyl-[acyl-carrier protein] <=> 3-Ketopimeloyl-[acp] methyl ester + CO2 + Acyl-carrier protein (R10119, EC 2.3.1.179, 2.3.1.41). Catalysed by 3-oxoacyl-[acyl-carrier-protein] synthase I: fabB; 3-oxoacyl-[acyl-carrier-protein] synthase II: fabF.
Step 7: 3-Ketopimeloyl-[acp] methyl ester <=> 3-Hydroxypimeloyl-[acp] methyl ester. 3-Ketopimeloyl-[acp] methyl ester + NADPH + H+ <=> 3-Hydroxypimeloyl-[acp] methyl ester + NADP+ (R10120, EC 1.1.1.100). Catalysed by 3-oxoacyl-[acyl-carrier protein] reductase: fabG, VSVS12_01477, VSVS12_03551.
Step 8: 3-Hydroxypimeloyl-[acp] methyl ester <=> Enoylpimeloyl-[acp] methyl ester. 3-Hydroxypimeloyl-[acp] methyl ester <=> Enoylpimeloyl-[acp] methyl ester + H2O (R10121, EC 4.2.1.59). Catalysed by 3-hydroxyacyl-[acyl-carrier-protein] dehydratase: fabZ.
Step 9: Enoylpimeloyl-[acp] methyl ester <=> Pimeloyl-[acyl-carrier protein] methyl ester. Reaction R10122. No gene is listed for this step.
Step 10: Pimeloyl-[acyl-carrier protein] methyl ester <=> Pimeloyl-[acyl-carrier protein]. Pimeloyl-[acyl-carrier protein] methyl ester + H2O <=> Pimeloyl-[acyl-carrier protein] + Methanol (R09725, EC 3.1.1.85). Catalysed by pimeloyl-[acyl-carrier protein] methyl ester esterase: bioH (VSVS12_00307).

[Formaldehyde assimilation, serine pathway (module M00346, partly present)]
Step 1: Glycine <=> L-Serine. Reaction R00945 (glyA), as in step 1 of module M00140.
Step 2: L-Serine <=> Hydroxypyruvate. L-Serine + Glyoxylate <=> Hydroxypyruvate + Glycine (R00588, EC 2.6.1.45). Catalysed by alanine-glyoxylate transaminase / serine-glyoxylate transaminase / serine-pyruvate transaminase: agxT (VSVS12_00580).
Step 3: Hydroxypyruvate <=> D-Glycerate. D-Glycerate + NAD+ <=> Hydroxypyruvate + NADH + H+ (R01388, EC 1.1.1.29). Catalysed by glycerate dehydrogenase: hprA (VSVS12_00653).
Step 4: D-Glycerate <=> 2-Phospho-D-glycerate. D-Glycerate + ATP <=> 2-Phospho-D-glycerate + ADP (R08572, EC 2.7.1.165). Catalysed by glycerate 2-kinase: glxK (VSVS12_00689).
Step 5: 2-Phospho-D-glycerate <=> Phosphoenolpyruvate. Reaction R00658 (VSVS12_02639), as in step 2 of module M00003.
Step 6: Phosphoenolpyruvate <=> Oxaloacetate. Orthophosphate + Oxaloacetate <=> H2O + Phosphoenolpyruvate + CO2 (R00345, EC 4.1.1.31). Catalysed by phosphoenolpyruvate carboxylase: VSVS12_00424.
Step 7: Oxaloacetate <=> (S)-Malate. Reaction R00342 (VSVS12_00630), as in step 10 of module M00009.
Step 8: (S)-Malate <=> L-Malyl-CoA. Reaction R01256. No gene is listed for this step.
Step 9: L-Malyl-CoA <=> Glyoxylate. Reaction R00473. No gene is listed for this step.
Step 10: Glyoxylate <=> Glycine. Reaction R00588 (agxT), as in step 2 of module M00346.
